One subsystem of bsubtilis (hollowjellyfish0405/GEM-Analysis-gapseq-AlphaGEM-Zebrafish), a genome-scale metabolic model of an organism or community that the file does not name: 12 reactions and 2 genes.

reaction | equation | compartment | EC | gene rule | PMID
glutathione gamma-glutamylaminopeptidase | H2O + GSH => L-Glutamate + Cys-Gly | cytosol | 3.4.19.13 | sp_O05218_O05218 or sp_P54422_P54422 | -
leukotriene-C4 hydrolase | H2O + Leukotriene C4 <=> L-Glutamate + LTD4 | cytosol | 2.3.2.2 | sp_O05218_O05218 or sp_P54422_P54422 | -
(5-Glutamyl)-peptide:amino-acid 5-glutamyltransferase | L-Glutamate + L-3-Cyanoalanine <=> H2O + gamma-Glutamyl-beta-cyanoalanine | cytosol | 2.3.2.2 | sp_O05218_O05218 or sp_P54422_P54422 | -
gamma-glutamyltranspeptidase family protein | H+ + L-Glutamate + L-3-Cyanoalanine => H2O + CO2 + gamma-Glutamyl-3-aminopropiononitrile | cytosol | 2.3.2.2 | sp_O05218_O05218 or sp_P54422_P54422 | -
gamma-Glutamyl-beta-aminopropiononitrile amidohydrolase | L-Glutamate + 3-Aminopropiononitrile <=> H2O + gamma-Glutamyl-3-aminopropiononitrile | cytosol | 2.3.2.2 | sp_O05218_O05218 or sp_P54422_P54422 | -
(5-Glutamyl)-peptide:amino-acid 5-glutamyltransferase | Leukotriene C4 + Amino acid <=> LTD4 + 5-L-Glutamyl amino acid | cytosol | 2.3.2.2 | sp_O05218_O05218 or sp_P54422_P54422 | -
(5-L-glutamyl)-peptide:amino-acid 5-glutamyltransferase | H+ + (5-L-Glutamyl)-peptide + Amino acid <=> Peptide + 5-L-Glutamyl amino acid | cytosol | 2.3.2.2 | sp_O05218_O05218 or sp_P54422_P54422 | -
(5-L-glutamyl)-peptide:taurine 5-glutamyltransferase | H+ + Taurine + (5-L-Glutamyl)-peptide <=> 5-Glutamyl-taurine + Peptide | cytosol | 2.3.2.2 | sp_O05218_O05218 or sp_P54422_P54422 | -
(5-L-glutamyl)-peptide:Se-Methylselenocysteine 5-glutamyltransferase | H+ + (5-L-Glutamyl)-peptide + Se-Methylselenocysteine <=> Peptide + 5-L-Glutamyl-Se-methylselenocysteine | cytosol | 2.3.2.2 | sp_O05218_O05218 or sp_P54422_P54422 | -
glutathione:L-amino-acid 5-glutamyltransferase | GSH + L-Amino acid <=> Cys-Gly + (5-L-Glutamyl)-L-amino acid | cytosol | 2.3.2.2 | sp_O05218_O05218 or sp_P54422_P54422 | -
gamma-glutamyltranspeptidase family protein | H2O + R-S-Glutathione => L-Glutamate + R-S-Alanylglycine | cytosol | 2.3.2.2 | sp_O05218_O05218 or sp_P54422_P54422 | -
(5-Glutamyl)-peptide:amino-acid 5-glutamyltransferase | H2O + H+ + R-S-Glutathione => L-Glutamate + R-S-Cysteinylglycine | cytosol | 2.3.2.2 | sp_O05218_O05218 or sp_P54422_P54422 | -

Genes: sp_O05218_O05218, sp_P54422_P54422

Subsystem: peptido-conjugates in tissue regeneration biosynthesis